CL_bin_27_pep (JianfengLiu1/Biohydrogen_GEMs_iMeta), a genome-scale metabolic model of an organism or community that the file does not name: subsystems with one or two reactions
The model file names no subsystems; reactions are grouped by the subsystem or pathway that their identifiers have in BiGG, VMH, KEGG or MetaCyc, so a group may be only a fragment of its pathway.

1. 3 Hydroxyacyl ACPCoA Transacylase
   (R)-3-Hydroxyoctanoyl-[acyl-carrier protein] + CoA <-> Acyl carrier protein + (R)-Hydroxyoctanoyl-CoA  (cytosol)
2. 3R  3 Hydroxyacyl CoANADP oxidoreductase, EC 1.1.1.36
   3-Oxooctanoyl-CoA + H+ + NADPH <-> (R)-Hydroxyoctanoyl-CoA + NADP+  (cytosol)
Subsystem: PHAs Metabolism

1. 3  nucleotidase  3  AMP, EC 3.1.3.6
   3 AMP + H2O <-> Adenosine + Phosphate  (cytosol)
   Genes: CL_bin_27_GM000684
2. Deoxycytidine kinase, EC 2.7.1.145, 2.7.1.213, 2.7.1.74
   ATP + Deoxycytidine -> ADP + DCMP + H+  (cytosol)
   Genes: CL_bin_27_GM000676 or CL_bin_27_GM001280
Subsystem: Nucleotides and nucleic acids

1. Acyl-CoA dehydrogenase (tetradecanoyl-CoA), EC 1.3.99.3
   NAD+ + Tetradecanoyl-CoA (n-C14:0CoA) <-> H+ + NADH + Trans-Tetradec-2-enoyl-CoA  (cytosol)
Subsystem: Fatty Acid Degradation

1. Adenylate kinase (d form)
   DAMP + DATP <-> 2 DADP  (cytosol)
   Genes: CL_bin_27_GM001396
Subsystem: Nucleotides

1. Phosphoribosylaminoimidazole carboxylase  ATP dependent
   5-amino-1-(5-phospho-D-ribosyl)imidazole + ATP + CO2 + H2O -> 5-amino-1-(5-phospho-D-ribosyl)imidazole-4-carboxylate + ADP + 2 H+ + Phosphate  (cytosol)
   Genes: CL_bin_27_GM001394
Subsystem: Purine metabolism (De novo)

1. Phosphoribosylaminoimidazole carboxylase, EC 4.1.1.21
   5-amino-1-(5-phospho-D-ribosyl)imidazole + CO2 <-> 5-amino-1-(5-phospho-D-ribosyl)imidazole-4-carboxylate + H+  (cytosol)
   Genes: CL_bin_27_GM001394
Subsystem: IMP Biosynthesis

1. 2-Oxogluterate dehydrogenase, EC 1.2.1.52, 1.2.4.2, 1.8.1.4, 2.3.1.61
   2-Oxoglutarate + CoA + NAD+ -> CO2 + NADH + Succinyl-CoA  (cytosol)
   Genes: CL_bin_27_GM001542
2. MNXR84838
   2-Oxoglutarate + CoA + 2 Oxidized ferredoxin -> CO2 + 2 Reduced ferredoxin + H+ + Succinyl-CoA  (cytosol)
   Genes: CL_bin_27_GM000517 and CL_bin_27_GM000518
Subsystem: Citric Acid Cycle

1. Aminoacetaldehyde oxidation
   Aminoacetaldehyde + H2O + NAD+ <-> Glycine + 2 H+ + NADH  (cytosol)
Subsystem: Sulfur metabolism

1. Benzoate CoA ligase, EC 6.2.1.25
   ATP + Benzoate + CoA + 4 H+ -> AMP + Benzoyl-CoA + Diphosphate  (cytosol)
2. Benzoylsuccinyl-CoA thiolase
   CoA + 4 H+ + O-Succinylbenzoyl-CoA <-> Benzoyl-CoA + Succinyl-CoA  (cytosol)
Subsystem: Aromatic Compound degradation

1. Beta-glucosidase, EC 3.2.1.21, 3.2.1.74
   Cellobiose + H2O <-> 2 D-Glucose  (cytosol)
   Genes: CL_bin_27_GM000275
2. Alpha glucosidase, EC 3.2.1.20
   H2O + Maltose -> 2 D-Glucose  (cytosol)
   Genes: CL_bin_27_GM000318
Subsystem: Starch and sucrose metabolism

1. Beta glucosidase  periplasmic
   Cellobiose + H2O -> 2 D-Glucose  (periplasm)
   Genes: CL_bin_27_GM000699
Subsystem: Cell Envelope Biosynthesis, Cellulose Metabolism

1. BUTCT2
   Acetoacetate + Butanoyl-CoA -> Acetoacetyl-CoA + Butyrate (n-C4:0)  (cytosol)
   Genes: CL_bin_27_GM000379 and CL_bin_27_GM000388
Subsystem: Lysine degradation

1. DACL
   4-aminobenzoate-glutamate + H2O + H+ <-> 4-Aminobenzoate + D-Glutamate  (cytosol)
   Genes: CL_bin_27_GM000228
Subsystem: Folate biosynthesis

1. 2-dehydro-3-deoxy-phosphogluconate aldolase, EC 4.1.3.16, 4.1.3.42
   4 Hydroxy 2 oxoglutarate <-> Glyoxylate + Pyruvate  (cytosol)
   Genes: CL_bin_27_GM000569 and CL_bin_27_GM001108
2. Serine-glyoxilate aminotransferase, EC 2.6.1.45
   Glyoxylate + L-Serine <-> Glycine + Hydroxypyruvate  (cytosol)
Subsystem: Glyoxylate and dicarboxylate metabolism

1. Dihydroxyacetone kinase, EC 2.7.1.29
   ATP + Dihydroxyacetone -> ADP + Dihydroxyacetone phosphate + H+  (cytosol)
Subsystem: Glycerolipid metabolism

1. Methionine racemase
   L-Methionine <-> D-Methionine  (cytosol)
Subsystem: Alternate Carbon and Nitrogen source, D Amino acids Metabolism

1. Decaprenyl synthase, EC 2.5.1.91
   Farnesyl diphosphate + 7 Isopentenyl diphosphate -> All trans Decaprenyl diphosphate + 7 Diphosphate  (cytosol)
   Genes: CL_bin_27_GM000525
2. Undecaprenyl-diphosphate synthase
   All trans Decaprenyl diphosphate + Isopentenyl diphosphate + H+ -> Diphosphate + Undecaprenyl diphosphate  (cytosol)
   Genes: CL_bin_27_GM000525
Subsystem: Polyprenyl Metabolism

1. Formaldehyde extrusion pump
   Formaldehyde [cytosol] + H+ [periplasm] -> Formaldehyde [extracellular space] + H+ [cytosol]
   Genes: CL_bin_27_GM000137
Subsystem: Transport, solvent extrusion

1. Ferripyoverdine complex formation  P putida KT2440 specific
   Iron (Fe3+) + Pyoverdine P putida specific <-> Ferrypyoverdine P putida KT2440 specific  (extracellular space)
   Genes: none (spontaneous)
Subsystem: Iron uptake and metabolism

1. Farnesyltranstransferase, EC 2.5.1.29
   Farnesyl diphosphate + Isopentenyl diphosphate -> Geranylgeranyl diphosphate + Diphosphate  (cytosol)
   Genes: CL_bin_27_GM000740
Subsystem: Cholesterol metabolism

1. Glycine cleavage complex, EC 2.1.2.10
   S Aminomethyldihydrolipoylprotein CH6NS2X + 5,6,7,8-Tetrahydrofolate -> Dihydrolipolprotein H2S2X + 5,10-Methylenetetrahydrofolate + Ammonium  (cytosol)
   Genes: CL_bin_27_GM000019
Subsystem: One carbon pool by folate

1. Glutamate dehydrogenase (NAD), EC 1.4.1.2, 1.4.1.3, 1.4.1.4
   L-Glutamate + H2O + NAD+ <-> 2-Oxoglutarate + 2 H+ + NADH + Ammonia  (cytosol)
   Genes: CL_bin_27_GM000519
Subsystem: Nitrogen metabolism

1. Glucan hydrolysis by beta-1,4- and beta-1,3 glucosidase
   Beta-1,3/1,4-glucan (Barley, n=4, Glc beta1->3,4 Glc) + 3 H2O -> 4 D-Glucose  (cytosol)
   Genes: CL_bin_27_GM000275 or CL_bin_27_GM000698
2. Glucan hydrolysis by beta-1,4- and beta-1,3 glucosidase
   Beta-1,3/1,4-glucan (Barley, n=6, Glc beta1->3,4 Glc) + 5 H2O -> 6 D-Glucose  (cytosol)
   Genes: CL_bin_27_GM000275 or CL_bin_27_GM000698
Subsystem: Glucan Metabolism

1. Glutamate synthase (ferredoxin)
   2-Oxoglutarate + 2 Reduced ferredoxin + L-Glutamine + 2 H+ -> 2 Oxidized ferredoxin + 2 L-Glutamate  (cytosol)
Subsystem: Amino acid metabolism: Alanine, Aspartate and Glutamate metabolism

1. Glycerate kinase, EC 2.7.1.31
   ATP + (R)-Glycerate -> 3-Phospho-D-glycerate + ADP + H+  (cytosol)
   Genes: CL_bin_27_GM001307
Subsystem: Glyoxylate Metabolism

1. Glutathione hydralase (periplasmic), EC 3.4.19.13
   Reduced glutathione + H2O -> Cys Gly + L-Glutamate  (cytosol)
Subsystem: Glutathione metabolism

1. Aldose 1-epimerase, EC 5.1.3.3
   Alpha D-glucose <-> D-Glucose  (cytosol)
   Genes: CL_bin_27_GM000892
2. Hexokinase (D-glucose:ATP)
   ATP + D-Glucose -> ADP + D-Glucose 6-phosphate + H+  (cytosol)
   Genes: CL_bin_27_GM000617
Subsystem: Carbohydrate Metabolism

1. Trans-hexaprenyltranstransferase, EC 2.5.1.-
   All trans Hexaprenyl diphosphate + Isopentenyl diphosphate -> All-trans-Heptaprenyl diphosphate + Diphosphate  (cytosol)
   Genes: CL_bin_27_GM000740
Subsystem: Teichoic acid biosynthesis

1. B-ketoacyl synthetase (n-C14:0), EC 2.3.1.41
   Acetyl-CoA + 17 H+ + 6 Malonyl CoA + 12 NADPH -> 6 CO2 + 7 CoA + 5 H2O + 12 NADP+ + Tetradecanoate (n-C14:0)  (cytosol)
   Genes: (CL_bin_27_GM000079 and CL_bin_27_GM000556 and CL_bin_27_GM000705 and CL_bin_27_GM000707) or (CL_bin_27_GM000079 and CL_bin_27_GM000556 and CL_bin_27_GM000707 and CL_bin_27_GM000708)
Subsystem: Lipids

1. B-ketoacyl synthetase (palmitate, n-C16:0), EC 2.3.1.41, 2.3.1.85
   Acetyl-CoA + 20 H+ + 7 Malonyl CoA + 14 NADPH -> 7 CO2 + 8 CoA + 6 H2O + Hexadecanoate (n-C16:0) + 14 NADP+  (cytosol)
   Genes: (CL_bin_27_GM000705 and CL_bin_27_GM000707) or (CL_bin_27_GM000079 and CL_bin_27_GM000556 and CL_bin_27_GM000707) or (CL_bin_27_GM000079 and CL_bin_27_GM000556 and CL_bin_27_GM000707 and CL_bin_27_GM000708)
Subsystem: Fatty acid elongation

1. Laminaribiase
   H2O + Laminaribiose -> 2 D-Glucose  (cytosol)
   Genes: CL_bin_27_GM000275
Subsystem: Laminarine Metabolism

1. Methylglyoxal synthase, EC 4.2.3.3
   Dihydroxyacetone phosphate -> Methylglyoxal + Phosphate  (cytosol)
   Genes: CL_bin_27_GM001541 (can also be spontaneous)
Subsystem: Methylglyoxal Metabolism

1. NADH dehydrogenase (ubiquinone-8 & 3.5 protons), EC 1.6.5.3
   4.5 H+ [cytosol] + NADH [cytosol] + Ubiquinone-8 [cytosol] -> 3.5 H+ [extracellular space] + NAD+ [cytosol] + Ubiquinol-8 [cytosol]
   Genes: CL_bin_27_GM001568 and CL_bin_27_GM001569 and CL_bin_27_GM001570
Subsystem: Oxidoreduction of electron transfer metabolites

1. NAPRTase (rev), EC 2.4.2.11
   H+ + Nicotinate + 5-Phospho-alpha-D-ribose 1-diphosphate <-> Nicotinate D-ribonucleotide + Diphosphate  (cytosol)
   Genes: CL_bin_27_GM001469
Subsystem: Nicotinate and nicotinamide metabolism

1. Ammomnium proton dissociation
   H+ + Ammonia <-> Ammonium  (cytosol)
   Genes: none (spontaneous)
Subsystem: Other

1. Nucleoside-triphosphatase (ATP), EC 3.6.1.15, 3.6.1.3, 3.6.1.5, 3.6.1.8, 3.6.3.1, 3.6.3.10, 3.6.3.11, 3.6.3.12, 3.6.3.14, 3.6.3.15, 3.6.3.16, 3.6.3.17, 3.6.3.18, 3.6.3.19, 3.6.3.2, 3.6.3.20, 3.6.3.21, 3.6.3.22, 3.6.3.23, 3.6.3.24, 3.6.3.25, 3.6.3.26, 3.6.3.27, 3.6.3.28, 3.6.3.29, 3.6.3.3, 3.6.3.30, 3.6.3.31, 3.6.3.32, 3.6.3.33, 3.6.3.34, 3.6.3.35, 3.6.3.36, 3.6.3.37, 3.6.3.38, 3.6.3.39, 3.6.3.4, 3.6.3.40, 3.6.3.41, 3.6.3.42, 3.6.3.43, 3.6.3.44, 3.6.3.46, 3.6.3.47, 3.6.3.48, 3.6.3.49, 3.6.3.5, 3.6.3.50, 3.6.3.51, 3.6.3.52, 3.6.3.53, 3.6.3.54, 3.6.3.6, 3.6.3.7, 3.6.3.8, 3.6.3.9, 3.6.4.1, 3.6.4.10, 3.6.4.11, 3.6.4.12, 3.6.4.13, 3.6.4.2, 3.6.4.3, 3.6.4.4, 3.6.4.5, 3.6.4.6, 3.6.4.7, 3.6.4.8, 3.6.4.9
   ATP + H2O -> ADP + H+ + Phosphate  (cytosol)
   Genes: CL_bin_27_GM000741 or CL_bin_27_GM001052
2. ATP maintenance requirement, EC 3.6.1.15, 3.6.1.3, 3.6.1.5
   ATP + H2O -> ADP + H+ + Phosphate  (cytosol)
Subsystem: Biomass and maintenance functions

1. R05611
   All-trans-Heptaprenyl diphosphate + Isopentenyl diphosphate -> All-trans-Octaprenyl diphosphate + Diphosphate  (cytosol)
Subsystem: Ubiquinone and other terpenoid-quinone biosynthesis

1. Pyruvate carboxylase, EC 6.4.1.1
   ATP + Bicarbonate + Pyruvate -> ADP + H+ + Oxaloacetate + Phosphate  (cytosol)
   Genes: CL_bin_27_GM000569
2. Pyruvate dehydrogenase (dihydrolipoamide dehydrogenase) reversible, EC 1.8.1.4
   Dihydrolipoamide + NAD+ -> H+ + Lipoamide + NADH  (cytosol)
   Genes: CL_bin_27_GM001542
Subsystem: TCA cycle

1. Phosphofructokinase (s7p)
   ATP + Sedoheptulose 7-phosphate -> ADP + Sedoheptulose 1,7-bisphosphate + H+  (cytosol)
   Genes: CL_bin_27_GM000298
Subsystem: Energy Production and Conversion

1. Inorganic diphosphatase, EC 3.6.1.1
   H2O + Diphosphate -> H+ + 2 Phosphate  (cytosol)
   Genes: CL_bin_27_GM000919
2. Phosphoenolpyruvate carboxykinase, EC 4.1.1.49
   ATP + Oxaloacetate -> ADP + CO2 + Phosphoenolpyruvate  (cytosol)
   Genes: CL_bin_27_GM000954
Subsystem: Anaplerotic Reactions

1. Propionyl-CoA carboxylase, EC 6.4.1.3
   ATP + Bicarbonate + Propanoyl-CoA -> ADP + H+ + (S)-Methylmalonyl-CoA + Phosphate  (cytosol)
   Genes: CL_bin_27_GM001111
Subsystem: Propanoate metabolism

1. Prolyl 4-hydroxylase, EC 1.14.11.2
   2-Oxoglutarate + O2 + L-Proline -> Trans 4 Hydroxy L proline + CO2 + Succinate  (cytosol)
Subsystem: Amino acid metabolism: Proline and Arginine metabolism

1. Se-Adenosylselenohomocysteine hydrolase, EC 3.3.1.1
   H2O + Se-Adenosylselenohomocysteine -> Adenosine + Selenohomocysteine  (cytosol)
   Genes: CL_bin_27_GM000674
2. Se-Adenosylselenohomocysteine hydrolase, EC 3.3.1.1
   H2O + Se-Adenosylselenohomocysteine <-> Adenosine + Selenohomocysteine  (cytosol)
Subsystem: Selenoamino acid metabolism

1. SKDH_1
   3-Dehydroshikimate + H+ + NADH -> NAD+ + Shikimate  (cytosol)
Subsystem: Phenylalanine, tyrosine and tryptophan biosynthesis

1. Superoxide dismutase, EC 1.15.1.1
   2 H+ + 2 Superoxide anion -> Hydrogen peroxide + O2  (cytosol)
   Genes: CL_bin_27_GM001014 or CL_bin_27_GM001145
Subsystem: ROS Detoxification

1. Ferredoxin-sulfite reductase, EC 1.8.7.1
   6 Reduced ferredoxin + 8 H+ + Sulfite -> 6 Oxidized ferredoxin + 3 H2O + Hydrogen sulfide  (cytosol)
Subsystem: Sulfur Cysteine and methionine metabolism

1. TGTpts
   Phosphoenolpyruvate [cytosol] + Tagatose [extracellular space] -> Pyruvate [cytosol] + D-Tagatose 6-phosphate [cytosol]
Subsystem: PEP-dependent transporter

1. UDP-N-acetyl-D-glucosamine 2-epimerase (Hydrolysis), EC 3.2.1.183, 5.1.3.14, 5.1.3.7
   H2O + UDP-N-acetyl-D-glucosamine <-> N-Acetyl-D-mannosamine + H+ + UDP  (cytosol)
2. UDP-N-acetylglucosamine 4-epimerase, EC 5.1.3.2, 5.1.3.7
   UDP-N-acetyl-D-glucosamine <-> UDP-N-acetyl-D-galactosamine  (cytosol)
   Genes: CL_bin_27_GM001514
Subsystem: Aminosugar metabolism

1. UDP-N-acetylglucosamine diphosphorylase
   N-Acetyl-D-glucosamine 1-phosphate + UTP + H+ -> Diphosphate + UDP-N-acetyl-D-glucosamine  (cytosol)
Subsystem: Cell Wall/Membrane/Envelope Metabolism

1. UAGHD
   H+ + NADH + UDP-N-acetyl-3-O-(1-carboxyvinyl)-D-glucosamine -> NAD+ + UDP-N-acetylmuramate  (cytosol)
Subsystem: Amino sugar and nucleotide sugar metabolism

1. Valine-pyruvate aminotransferase, EC 2.6.1.66
   3-Methyl-2-oxobutanoate + L-Alanine <-> Pyruvate + L-Valine  (cytosol)
   Genes: CL_bin_27_GM001314
Subsystem: Valine, leucine, and isoleucine metabolism

1. Exo-xylosidase
   2 H2O + Xylotriose <-> 3 D-Xylose  (cytosol)
   Genes: CL_bin_27_GM000275
2. Exo-xylosidase
   H2O + Xylobiose <-> 2 D-Xylose  (cytosol)
   Genes: CL_bin_27_GM000275
Subsystem: Xylan Metabolism

1. Zinc  Zn2  transport out via proton antiport  cytosolexternal
   H+ [periplasm] + Zinc [cytosol] -> H+ [cytosol] + Zinc [extracellular space]
   Genes: CL_bin_27_GM000251
2. Zinc  Zn2  transport out via proton antiport  periplasmexternal
   H+ [periplasm] + Zinc [periplasm] -> H+ [cytosol] + Zinc [extracellular space]
   Genes: CL_bin_27_GM000251
Subsystem: Heavy Metal Tolerance

1. Cation Diffusion Facilitator (Cdf) Tcdb:2.A.4.2.3
   Zinc [extracellular space] -> Zinc [cytosol]
   Genes: CL_bin_27_GM001302
Subsystem: Channel-type facilitator